Path2Models BMID000000141062: genome-scale metabolic model of Klebsiella pneumoniae subsp. pneumoniae (strain HS11286)
Generated automatically from KEGG and MetaCyc with the SuBliMinaL Toolbox for the Path2Models project (PMID 24180668). The file also holds 1315 placeholder transport steps without genes, one for each metabolite, which are not listed.

The model has 1427 reactions, 2572 metabolites and 1080 genes. Metabolites by compartment: intracellular 1270, extracellular 1269, biomass 33.
The model assigns no subsystems; reactions are grouped by the KEGG pathway of their KEGG reaction, so a group may be only a fragment of its pathway. Arrows are two-way because the pipeline did not curate directions.

Subsystems (reactions, genes):
- Purine metabolism: 101, 89
- Pyrimidine metabolism: 79, 66
- Arginine and proline metabolism: 54, 53
- Porphyrin and chlorophyll metabolism: 52, 41
- Cysteine and methionine metabolism: 48, 42
- Glycolysis / Gluconeogenesis: 45, 79
- Pyruvate metabolism: 45, 77
- Amino sugar and nucleotide sugar metabolism: 43, 51
- Fatty acid biosynthesis: 43, 17
- Glycine, serine and threonine metabolism: 39, 48
- Starch and sucrose metabolism: 35, 43
- Fatty acid degradation: 34, 16
- Phenylalanine metabolism: 33, 43
- Phenylalanine, tyrosine and tryptophan biosynthesis: 32, 27
- Glyoxylate and dicarboxylate metabolism: 31, 43
- Ubiquinone and other terpenoid-quinone biosynthesis: 31, 26
- Galactose metabolism: 30, 30
- Alanine, aspartate and glutamate metabolism: 30, 32
- Glycerophospholipid metabolism: 30, 29
- Carbon fixation pathways in prokaryotes: 29, 78
- Pentose phosphate pathway: 28, 41
- Fructose and mannose metabolism: 28, 54
- Methane metabolism: 27, 63
- Benzoate degradation: 27, 40
- Folate biosynthesis: 27, 22
- Citrate cycle (TCA cycle): 26, 49
- Propanoate metabolism: 26, 34
- Pentose and glucuronate interconversions: 26, 32
- One carbon pool by folate: 26, 21
- Fatty acid elongation: 25, 12
- Aminoacyl-tRNA biosynthesis: 25, 30
- Valine, leucine and isoleucine biosynthesis: 24, 20
- Reactions with no subsystem: 22, 67
- Butanoate metabolism: 22, 49
- Tyrosine metabolism: 22, 23
- Carbon fixation in photosynthetic organisms: 20, 32
- Valine, leucine and isoleucine degradation: 20, 24
- Pantothenate and CoA biosynthesis: 20, 24
- Lipopolysaccharide biosynthesis: 20, 17
- Glutathione metabolism: 19, 20
- Xylene degradation: 19, 14
- Nicotinate and nicotinamide metabolism: 19, 18
- Biotin metabolism: 18, 16
- Nitrogen metabolism: 17, 25
- Vitamin B6 metabolism: 17, 10
- Terpenoid backbone biosynthesis: 16, 13
- Histidine metabolism: 16, 13
- Lysine biosynthesis: 15, 18
- Inositol phosphate metabolism: 14, 15
- Sulfur metabolism: 14, 14
- Glycerolipid metabolism: 14, 21
- Peptidoglycan biosynthesis: 14, 11
- Selenocompound metabolism: 14, 17
- Thiamine metabolism: 14, 13
- Chlorocyclohexane and chlorobenzene degradation: 13, 6
- Fluorobenzoate degradation: 13, 8
- Ascorbate and aldarate metabolism: 12, 23
- Riboflavin metabolism: 12, 11
- Biosynthesis of unsaturated fatty acids: 10, 14
- Aminobenzoate degradation: 10, 15
- Cyanoamino acid metabolism: 10, 9
- beta-Alanine metabolism: 10, 12
- Taurine and hypotaurine metabolism: 8, 15
- Dioxin degradation: 8, 8
- Phosphonate and phosphinate metabolism: 8, 12
- Streptomycin biosynthesis: 8, 13
- Toluene degradation: 8, 8
- Lysine degradation: 7, 12
- D-Glutamine and D-glutamate metabolism: 7, 10
- C5-Branched dibasic acid metabolism: 7, 15
- Tryptophan metabolism: 6, 11
- Lipoic acid metabolism: 6, 3
- Tropane, piperidine and pyridine alkaloid biosynthesis: 5, 7
- alpha-Linolenic acid metabolism: 5, 3
- Biosynthesis of siderophore group nonribosomal peptides: 4, 5
- Geraniol degradation: 4, 5
- Polycyclic aromatic hydrocarbon degradation: 4, 3
- Polyketide sugar unit biosynthesis: 4, 6
- Ether lipid metabolism: 4, 1
- Arachidonic acid metabolism: 4, 5
- Chloroalkane and chloroalkene degradation: 4, 5
- Phenylpropanoid biosynthesis: 4, 2
- Synthesis and degradation of ketone bodies: 3, 5
- Atrazine degradation: 3, 4
- Glucosinolate biosynthesis: 3, 3
- Isoquinoline alkaloid biosynthesis: 3, 5
- Caprolactam degradation: 3, 6
- Butirosin and neomycin biosynthesis: 3, 3
- Nitrotoluene degradation: 3, 3
- Novobiocin biosynthesis: 2, 5
- Styrene degradation: 2, 3
- D-Alanine metabolism: 2, 4
- Sphingolipid metabolism: 2, 3
- Naphthalene degradation: 2, 3
- Ethylbenzene degradation: 2, 4
- Limonene and pinene degradation: 2, 3
- Retinol metabolism: 2, 2
- Benzoxazinoid biosynthesis: 1, 1
- Biosynthesis of vancomycin group antibiotics: 1, 2
- Tetracycline biosynthesis: 1, 4
- Aflatoxin biosynthesis: 1, 4
- Biosynthesis of type II polyketide products: 1, 2
- Linoleic acid metabolism: 1, 1
- Zeatin biosynthesis: 1, 1
- Penicillin and cephalosporin biosynthesis: 1, 7
- Biosynthesis of ansamycins: 1, 6

Biomass reaction BIOMASS_REACTION: glycine + L-tyrosine zwitterion + L-aspartate(1-) + L-lysinium(1+) + L-threonine zwitterion + L-isoleucine zwitterion + L-leucine zwitterion + L-valine zwitterion + L-argininium(1+) + L-asparagine zwitterion + glutamate(1-) + L-glutamine zwitterion + L-proline + L-histidine zwitterion + L-alanine zwitterion + L-serine + L-cysteine zwitterion + L-methionine zwitterion + L-phenylalanine + L-tryptophan zwitterion + AMP + GMP(3-) + CMP + UMP(2-) + dAMP + dGMP(2-) + dCMP(2-) + dTMP + glycogen + ATP => ADP + phosphate + biomass